One subsystem of Oscillatoria-nigro-viridis (paromita98/RECONSTRUCTION-OF-GENOME-SCALE-METABOLIC-MODEL), a genome-scale metabolic model of an organism or community that the file does not name: 33 reactions.

1. Butanoate:CoA ligase (AMP-forming), EC 6.2.1.3
   ATP + CoA + Butyrate → PPi + H+ + AMP + Butyryl-CoA  (cytosol)

2. Palmitate:CoA ligase (AMP-forming), EC 6.2.1.3
   ATP + CoA + Palmitate → PPi + H+ + AMP + Palmitoyl-CoA  (cytosol)

3. FACOAL140(ISO), EC 6.2.1.3
   ATP + CoA + fa1 → PPi + AMP + fa1coa  (cytosol)

4. FACOAL150(anteiso), EC 6.2.1.3
   ATP + CoA + fa4 → PPi + AMP + fa4coa  (cytosol)

5. FACOAL150(ISO), EC 6.2.1.3
   ATP + CoA + fa3 → PPi + AMP + fa3coa  (cytosol)

6. FACOAL160(ISO), EC 6.2.1.3
   ATP + CoA + fa6 → PPi + AMP + fa6coa  (cytosol)

7. FACOAL170(anteiso), EC 6.2.1.3
   ATP + CoA + fa12 → PPi + AMP + fa12coa  (cytosol)

8. FACOAL170(ISO), EC 6.2.1.3
   ATP + CoA + fa11 → PPi + AMP + fa11coa  (cytosol)

9. acyl-coenzyme A ligase, EC 6.2.1.3
   ATP + CoA + Myristic acid → PPi + H+ + AMP + Myristoyl-CoA  (cytosol)

10. fatty-acid-CoA ligase (decanoate transport via vectoral Co-A coupling), EC 6.2.1.3
   ATP [cytosol] + CoA [cytosol] + H+ [extracellular space] + Decanoate [extracellular space] → PPi [cytosol] + 2 H+ [cytosol] + AMP [cytosol] + Decanoyl-CoA [cytosol]

11. fatty-acid-CoA ligase (dodecanoate transport via vectoral Co-A coupling), EC 6.2.1.3
   ATP [cytosol] + CoA [cytosol] + H+ [extracellular space] + ddca [extracellular space] → PPi [cytosol] + 2 H+ [cytosol] + AMP [cytosol] + Lauroyl-CoA [cytosol]

12. fatty-acid-CoA ligase (tetradecanoate transport via vectoral Co-A coupling), EC 6.2.1.3
   ATP [cytosol] + CoA [cytosol] + H+ [extracellular space] + Myristic acid [extracellular space] → PPi [cytosol] + 2 H+ [cytosol] + AMP [cytosol] + Myristoyl-CoA [cytosol]

13. fatty-acid-CoA ligase (tetradecenoate transport via vectoral Co-A coupling), EC 6.2.1.3
   ATP [cytosol] + CoA [cytosol] + H+ [extracellular space] + tetradecenoate [extracellular space] → PPi [cytosol] + H+ [cytosol] + AMP [cytosol] + Tetradecenoyl-CoA [cytosol]

14. fatty-acid-CoA ligase (hexadecanoate transport via vectoral Co-A coupling), EC 6.2.1.3
   ATP [cytosol] + CoA [cytosol] + H+ [extracellular space] + Palmitate [extracellular space] → PPi [cytosol] + 2 H+ [cytosol] + AMP [cytosol] + Palmitoyl-CoA [cytosol]

15. fatty-acid-CoA ligase (hexadecenoate transport via vectoral Co-A coupling), EC 6.2.1.3
   ATP [cytosol] + CoA [cytosol] + H+ [extracellular space] + hexadecenoate [extracellular space] → PPi [cytosol] + H+ [cytosol] + AMP [cytosol] + Hexadecenoyl-CoA [cytosol]

16. fatty-acid-CoA ligase (octadecanoate transport via vectoral Co-A coupling), EC 6.2.1.3
   ATP [cytosol] + CoA [cytosol] + H+ [extracellular space] + ocdca [extracellular space] → PPi [cytosol] + 2 H+ [cytosol] + AMP [cytosol] + strcoa [cytosol]

17. fatty-acid-CoA ligase (octadecenoate transport via vectoral Co-A coupling), EC 6.2.1.3
   ATP [cytosol] + CoA [cytosol] + H+ [extracellular space] + octadecenoate [extracellular space] → PPi [cytosol] + H+ [cytosol] + AMP [cytosol] + Octadecenoyl-CoA [cytosol]

18. fatty-acid-CoA ligase (hexanoate transport via vectoral Co-A coupling), EC 6.2.1.3
   ATP [cytosol] + CoA [cytosol] + H+ [extracellular space] + Hexanoate [extracellular space] → PPi [cytosol] + 2 H+ [cytosol] + AMP [cytosol] + Hexanoyl-CoA [cytosol]

19. fatty-acid-CoA ligase (octanoate transport via vectoral Co-A coupling), EC 6.2.1.3
   ATP [cytosol] + CoA [cytosol] + H+ [extracellular space] + octanoate [extracellular space] → PPi [cytosol] + 2 H+ [cytosol] + AMP [cytosol] + Octanoyl-CoA [cytosol]

20. octanoyl-CoA ligase, EC 6.2.1.3
   ATP + CoA + octanoate → PPi + H+ + AMP + Octanoyl-CoA  (cytosol)

21. fatty-acid--CoA ligase (octadecynoate), EC 6.2.1.3
   ATP + CoA + octadecynoate → PPi + AMP + Octadecynoyl-CoA  (cytosol)

22. acyl-coenzyme A ligase, EC 6.2.1.3
   ATP + CoA + ocdca → PPi + H+ + AMP + strcoa  (cytosol)

23. acyl-coenzyme A ligase, EC 6.2.1.3
   ATP + CoA + ddca → PPi + H+ + AMP + Lauroyl-CoA  (cytosol)

24. fatty-acid--CoA ligase (decanoate), peroxisomal, EC 6.2.1.3
   ATP + CoA + Decanoate → PPi + H+ + AMP + Decanoyl-CoA  (cytosol)

25. fatty-acid--CoA ligase (Iso-C16:1), EC 6.2.1.3
   ATP + CoA + Fatty acid (Iso-C16:1) ⇌ PPi + H+ + AMP + Iso-C16:1 CoA  (cytosol)

26. fatty-acid--CoA ligase (anteiso-C17:1), EC 6.2.1.3
   ATP + CoA + Fatty acid (Anteiso-C17:1) ⇌ PPi + H+ + AMP + Anteiso-C17:1 CoA  (cytosol)

27. fatty-acid--CoA ligase (Iso-C17:1), EC 6.2.1.3
   ATP + CoA + Fatty acid (Iso-C17:1) ⇌ PPi + H+ + AMP + Iso-C17:1 CoA  (cytosol)

28. fatty-acid--CoA ligase (Iso-C14:0), EC 6.2.1.3
   ATP + CoA + fa1 → PPi + AMP + Iso-C14:0 CoA  (cytosol)

29. fatty-acid--CoA ligase (anteiso-C15:0), EC 6.2.1.3
   ATP + CoA + fa4 → PPi + AMP + Anteiso-C15:0 CoA  (cytosol)

30. fatty-acid--CoA ligase (Iso-C15:0), EC 6.2.1.3
   ATP + CoA + fa3 → PPi + AMP + Iso-C15:0 CoA  (cytosol)

31. fatty-acid--CoA ligase (Iso-C16:0), EC 6.2.1.3
   ATP + CoA + fa6 → PPi + AMP + Iso-C16:0 CoA  (cytosol)

32. fatty-acid--CoA ligase (Iso-C17:0), EC 6.2.1.3
   ATP + CoA + fa11 → PPi + AMP + Iso-C17:0 CoA  (cytosol)

33. acyl coa transferase (c18:1(c9)), EC 6.2.1.3
   ATP + CoA + Oleate → PPi + H+ + AMP + cis-octadec-9-enoyl-coa  (cytosol)

Subsystem: capsaicin biosynthesis